Glutamate metabolism in an organism or community that the file does not name
Subsystem of SRR9205943.asm1 (Gibbons-Lab/2021_microbiome_course_data), a genome-scale metabolic model of an organism or community that the file does not name. It holds 8 reactions and 15 genes.
The model file names no subsystems; reactions are grouped by the subsystem or pathway that their identifiers have in BiGG, VMH, KEGG or MetaCyc, so a group may be only a fragment of its pathway.

1. Glutaminase, EC 1.4.1.13, 1.4.7.1, 3.5.1.2, 3.5.1.38, 4.3.3.6, 6.3.4.2, 6.3.5.2, 6.3.5.4, 6.3.5.5
   L-Glutamine + H2O → L-Glutamate + Ammonium  (periplasm)
   Genes: k141_483_7 or k141_683_6

2. Glutamine synthetase, EC 6.3.1.2
   ATP + L-Glutamate + Ammonium → ADP + L-Glutamine + H+ + Phosphate  (cytosol)
   Genes: k141_335_2

3. Glutaminase, EC 1.4.1.13, 1.4.7.1, 3.5.1.2, 3.5.1.38, 4.3.3.6, 6.3.4.2, 6.3.5.2, 6.3.5.4, 6.3.5.5
   L-Glutamine + H2O → L-Glutamate + Ammonium  (cytosol)
   Genes: k141_240_1 or k141_375_21 or k141_477_11 or k141_477_12 or k141_652_14 or k141_683_6 or k141_737_7

4. Glutamate Decarboxylase, EC 4.1.1.15
   L-Glutamate + H+ → 4-Aminobutanoate + CO2  (cytosol)
   Genes: k141_280_7 or k141_652_13

5. Glutamate dehydrogenase  NAD, EC 1.4.1.2, 1.4.1.3, 1.4.1.4
   L-Glutamate + H2O + NAD+ ⇌ 2-Oxoglutarate + H+ + NADH + Ammonium  (cytosol)
   Genes: k141_692_5

6. Glutamate dehydrogenase (NADP), EC 1.4.1.13, 1.4.1.3, 1.4.1.4
   L-Glutamate + H2O + NADP+ ⇌ 2-Oxoglutarate + H+ + NADPH + Ammonium  (cytosol)
   Genes: k141_692_5 or (k141_375_21 and k141_477_15)

7. Glutamate synthase  NADH2, EC 1.4.1.14
   2-Oxoglutarate + L-Glutamine + H+ + NADH → 2 L-Glutamate + NAD+  (cytosol)
   Genes: k141_375_21 or k141_477_15 or k141_532_6 or (k141_477_15 and k141_477_16)

8. Glutamate synthase (NADPH), EC 1.4.1.13
   2-Oxoglutarate + L-Glutamine + H+ + NADPH → 2 L-Glutamate + NADP+  (cytosol)
   Genes: k141_375_21 or k141_477_15 or k141_532_6 or (k141_375_21 and k141_477_15) or (k141_477_15 and k141_477_16)

Genes: k141_335_2, k141_280_7, k141_652_13, k141_692_5, k141_375_21, k141_477_15, k141_240_1, k141_477_11, k141_477_12, k141_652_14, k141_683_6, k141_737_7, k141_483_7, k141_532_6, k141_477_16